One subsystem of BH (cumbof/muODE), a genome-scale metabolic model of an organism or community that the file does not name: 59 reactions and 12 genes.

- D-Glucose + ATP -> H+ + ADP + D-glucose-6-phosphate in the cytosol. ATP:D-glucose 6-phosphotransferase (EC 2.7.1.1, 2.7.1.2), encoded by CP136423_1_658.
- D-glucose-6-phosphate <-> D-fructose-6-phosphate in the cytosol. D-glucose-6-phosphate aldose-ketose-isomerase (EC 5.3.1.9), encoded by CP136423_1_304.
- Glyceraldehyde3-phosphate + Sedoheptulose7-phosphate <-> D-fructose-6-phosphate + D-Erythrose4-phosphate in the cytosol. sedoheptulose-7-phosphate:D-glyceraldehyde-3-phosphate glyceronetransferase (EC 2.2.1.2), encoded by CP136423_1_2982.
- beta-D-Glucose 6-phosphate <-> D-fructose-6-phosphate in the cytosol. beta-D-Glucose 6-phosphate ketol-isomerase (EC 5.3.1.9), encoded by CP136423_1_304.
- D-glucose-6-phosphate <-> beta-D-Glucose 6-phosphate in the cytosol. alpha-D-Glucose 6-phosphate ketol-isomerase (EC 5.3.1.9), encoded by CP136423_1_304.
- ATP + Acetate <-> ADP + Acetylphosphate in the cytosol. ATP:acetate phosphotransferase (EC 2.7.2.1), encoded by CP136423_1_1458.
- 2-Phospho-D-glycerate <-> H2O + Phosphoenolpyruvate in the cytosol. 2-phospho-D-glycerate hydro-lyase (phosphoenolpyruvate-forming) (EC 4.2.1.11), encoded by CP136423_1_2293 or CP136423_1_347.
- H+ + ADP + Phosphoenolpyruvate -> Pyruvate + ATP in the cytosol. ATP:pyruvate 2-O-phosphotransferase (EC 2.7.1.40), encoded by CP136423_1_1425.
- H+ + Phosphoenolpyruvate + GDP -> Pyruvate + GTP in the cytosol. GTP:pyruvate 2-O-phosphotransferase (EC 2.7.1.40), encoded by CP136423_1_1425.
- H+ + Phosphoenolpyruvate + CDP -> Pyruvate + CTP in the cytosol. CTP:pyruvate 2-O-phosphotransferase (EC 2.7.1.40), encoded by CP136423_1_1425.
- H+ + UDP + Phosphoenolpyruvate -> Pyruvate + UTP in the cytosol. UTP:pyruvate 2-O-phosphotransferase (EC 2.7.1.40), encoded by CP136423_1_1425.
- H+ + Phosphoenolpyruvate + IDP -> Pyruvate + ITP in the cytosol. ITP:pyruvate 2-O-phosphotransferase (EC 2.7.1.40), encoded by CP136423_1_1425.
- D-Glucose + ITP -> H+ + D-glucose-6-phosphate + IDP in the cytosol. ITP:D-glucose 6-phosphotransferase (EC 2.7.1.1, 2.7.1.2), encoded by CP136423_1_658.
- ITP + D-Fructose -> H+ + IDP + D-fructose-6-phosphate in the cytosol. ITP:D-fructose 6-phosphotransferase (EC 2.7.1.1, 2.7.1.2), encoded by CP136423_1_658.
- ITP + D-Mannose -> H+ + IDP + D-mannose-6-phosphate in the cytosol. ITP:D-mannose 6-phosphotransferase (EC 2.7.1.1, 2.7.1.2), encoded by CP136423_1_658.
- ITP + GLUM -> H+ + IDP + D-Glucosamine phosphate in the cytosol. ITP:D-glucosamine 6-phosphotransferase (EC 2.7.1.1, 2.7.1.2), encoded by CP136423_1_658.
- ITP + D-Hexose -> IDP + D-Hexose 6-phosphate in the cytosol. ITP:D-hexose 6-phosphotransferase (EC 2.7.1.1, 2.7.1.2), encoded by CP136423_1_658.
- ITP + Sorbitol -> H+ + IDP + Sorbitol 6-phosphate in the cytosol. ITP:D-hexose 6-phosphotransferase (EC 2.7.1.1, 2.7.1.2), encoded by CP136423_1_658.
- ITP + ALPHA-D-GLUCOSE -> H+ + IDP + 6-O-phosphonato-alpha-D-glucopyranose in the cytosol. ITP:D-glucose 6-phosphotransferase (EC 2.7.1.1, 2.7.1.2), encoded by CP136423_1_658.
- 6-O-phosphonato-alpha-D-glucopyranose <-> 6-O-phosphonato-beta-D-fructofuranose in the cytosol. alpha-D-Glucose 6-phosphate ketol-isomerase (EC 5.3.1.9), encoded by CP136423_1_304.
- beta-D-Glucose + ITP -> H+ + IDP + beta-D-Glucose 6-phosphate in the cytosol. ITP:D-glucose 6-phosphotransferase (EC 2.7.1.1, 2.7.1.2), encoded by CP136423_1_658.
- ITP + D-Fructose -> H+ + IDP + 6-O-phosphonato-beta-D-fructofuranose in the cytosol. ITP:D-fructose 6-phosphotransferase (EC 2.7.1.1, 2.7.1.2), encoded by CP136423_1_658.
- ITP + ALPHA-D-MANNOSE -> H+ + IDP + D-mannose-6-phosphate in the cytosol. ITP:D-mannose 6-phosphotransferase (EC 2.7.1.1, 2.7.1.2), encoded by CP136423_1_658.
- ITP + beta-D-Mannose -> H+ + IDP + D-mannose-6-phosphate in the cytosol. ITP:D-mannose 6-phosphotransferase (EC 2.7.1.1, 2.7.1.2), encoded by CP136423_1_658.
- ITP + beta-D-Glucosamine -> H+ + IDP + D-Glucosamine phosphate in the cytosol. ITP:D-glucosamine 6-phosphotransferase (EC 2.7.1.1, 2.7.1.2), encoded by CP136423_1_658.
- H+ + Phosphoenolpyruvate + dADP -> Pyruvate + dATP in the cytosol. dATP:pyruvate 2-O-phosphotransferase (EC 2.7.1.40), encoded by CP136423_1_1425.
- D-Glucose + dATP -> H+ + D-glucose-6-phosphate + dADP in the cytosol. dATP:D-glucose 6-phosphotransferase (EC 2.7.1.1, 2.7.1.2), encoded by CP136423_1_658.
- D-Fructose + dATP -> H+ + D-fructose-6-phosphate + dADP in the cytosol. dATP:D-fructose 6-phosphotransferase (EC 2.7.1.1, 2.7.1.2), encoded by CP136423_1_658.
- dATP + D-Mannose -> H+ + dADP + D-mannose-6-phosphate in the cytosol. dATP:D-mannose 6-phosphotransferase (EC 2.7.1.1, 2.7.1.2), encoded by CP136423_1_658.
- dATP + GLUM -> H+ + D-Glucosamine phosphate + dADP in the cytosol. dATP:D-glucosamine 6-phosphotransferase (EC 2.7.1.1, 2.7.1.2), encoded by CP136423_1_658.
- dATP + D-Hexose -> dADP + D-Hexose 6-phosphate in the cytosol. dATP:D-hexose 6-phosphotransferase (EC 2.7.1.1, 2.7.1.2), encoded by CP136423_1_658.
- Sorbitol + dATP -> H+ + dADP + Sorbitol 6-phosphate in the cytosol. dATP:D-hexose 6-phosphotransferase (EC 2.7.1.1, 2.7.1.2), encoded by CP136423_1_658.
- dATP + ALPHA-D-GLUCOSE -> H+ + dADP + 6-O-phosphonato-alpha-D-glucopyranose in the cytosol. dATP:D-glucose 6-phosphotransferase (EC 2.7.1.1, 2.7.1.2), encoded by CP136423_1_658.
- beta-D-Glucose + dATP -> H+ + dADP + beta-D-Glucose 6-phosphate in the cytosol. dATP:D-glucose 6-phosphotransferase (EC 2.7.1.1, 2.7.1.2), encoded by CP136423_1_658.
- D-Fructose + dATP -> H+ + dADP + 6-O-phosphonato-beta-D-fructofuranose in the cytosol. dATP:D-fructose 6-phosphotransferase (EC 2.7.1.1, 2.7.1.2), encoded by CP136423_1_658.
- dATP + ALPHA-D-MANNOSE -> H+ + dADP + D-mannose-6-phosphate in the cytosol. dATP:D-mannose 6-phosphotransferase (EC 2.7.1.1, 2.7.1.2), encoded by CP136423_1_658.
- dATP + beta-D-Mannose -> H+ + dADP + D-mannose-6-phosphate in the cytosol. dATP:D-mannose 6-phosphotransferase (EC 2.7.1.1, 2.7.1.2), encoded by CP136423_1_658.
- dATP + beta-D-Glucosamine -> H+ + D-Glucosamine phosphate + dADP in the cytosol. dATP:D-glucosamine 6-phosphotransferase (EC 2.7.1.1, 2.7.1.2), encoded by CP136423_1_658.
- H+ + Phosphoenolpyruvate + dGDP -> Pyruvate + dGTP in the cytosol. dGTP:pyruvate 2-O-phosphotransferase (EC 2.7.1.40), encoded by CP136423_1_1425.
- H+ + Phosphoenolpyruvate + NDP -> Pyruvate + NTP in the cytosol. NTP:pyruvate O2-phosphotransferase (EC 2.7.1.40), encoded by CP136423_1_1425.
- ATP + D-Fructose -> H+ + ADP + D-fructose-6-phosphate in the cytosol. ATP:D-fructose 6-phosphotransferase (EC 2.7.1.1, 2.7.1.2), encoded by CP136423_1_658.
- Phosphate + NAD + Glyceraldehyde3-phosphate <-> H+ + NADH + 1,3-Bisphospho-D-glycerate in the cytosol. D-Glyceraldehyde-3-phosphate:NAD+ oxidoreductase(phosphorylating) (EC 1.2.1.12), encoded by CP136423_1_2008.
- ATP + 3-Phosphoglycerate <-> ADP + 1,3-Bisphospho-D-glycerate in the cytosol. ATP:3-phospho-D-glycerate 1-phosphotransferase (EC 2.7.2.3), encoded by CP136423_1_2007.
- ATP + D-Mannose -> H+ + ADP + D-mannose-6-phosphate in the cytosol. ATP:D-mannose 6-phosphotransferase (EC 2.7.1.1, 2.7.1.2), encoded by CP136423_1_658.
- ATP + Propionate <-> ADP + Propionyl phosphate in the cytosol. ATP:propanoate phosphotransferase (EC 2.7.2.15, 2.7.2.1), encoded by CP136423_1_1458.
- 2-Phospho-D-glycerate <-> 3-Phosphoglycerate in the cytosol. 2-Phospho-D-glycerate 2,3-phosphomutase (EC 5.4.2.12), encoded by CP136423_1_2000 or CP136423_1_342.
- D-Ribulose5-phosphate <-> D-Xylulose5-phosphate in the cytosol. D-Ribulose-5-phosphate 3-epimerase (EC 5.1.3.1), encoded by CP136423_1_2744.
- beta-D-Glucose + ATP -> H+ + ADP + beta-D-Glucose 6-phosphate in the cytosol. ATP:beta-D-glucose 6-phosphotransferase (EC 2.7.1.1, 2.7.1.2), encoded by CP136423_1_658.
- ATP + GLUM -> H+ + ADP + D-Glucosamine phosphate in the cytosol. ATP:D-glucosamine 6-phosphotransferase (EC 2.7.1.1, 2.7.1.2), encoded by CP136423_1_658.
- ATP + D-Hexose -> ADP + D-Hexose 6-phosphate in the cytosol. ATP:D-hexose 6-phosphotransferase (EC 2.7.1.1, 2.7.1.2), encoded by CP136423_1_658.
- ATP + Sorbitol -> H+ + ADP + Sorbitol 6-phosphate in the cytosol. ATP:D-hexose 6-phosphotransferase (EC 2.7.1.1, 2.7.1.2), encoded by CP136423_1_658.
- 3-Phospho-D-erythronate <-> H2O + Phosphoenol-4-deoxy-3-tetrulosonate in the cytosol. 3-Phospho-D-erythronate hydro-lyase (EC 4.2.1.11), encoded by CP136423_1_2293 or CP136423_1_347.
- ATP + D-Fructose -> H+ + ADP + 6-O-phosphonato-beta-D-fructofuranose in the cytosol. ATP:D-fructose 6-phosphotransferase (EC 2.7.1.1, 2.7.1.2), encoded by CP136423_1_658.
- ATP + ALPHA-D-MANNOSE -> H+ + ADP + D-mannose-6-phosphate in the cytosol. ATP:D-mannose 6-phosphotransferase (EC 2.7.1.1, 2.7.1.2), encoded by CP136423_1_658.
- ATP + beta-D-Mannose -> H+ + ADP + D-mannose-6-phosphate in the cytosol. ATP:D-mannose 6-phosphotransferase (EC 2.7.1.1, 2.7.1.2), encoded by CP136423_1_658.
- ATP + ALPHA-D-GLUCOSE -> H+ + ADP + 6-O-phosphonato-alpha-D-glucopyranose in the cytosol. ATP:alpha-D-glucose 6-phosphotransferase (EC 2.7.1.1, 2.7.1.2), encoded by CP136423_1_658.
- ATP + beta-D-Glucosamine -> H+ + ADP + D-Glucosamine phosphate in the cytosol. ATP:D-glucosamine 6-phosphotransferase (EC 2.7.1.1, 2.7.1.2), encoded by CP136423_1_658.
- ATP + FRUCTOSE -> H+ + ADP + 6-O-phosphonato-beta-D-fructofuranose in the cytosol. ATP:D-fructose 6-phosphotransferase (EC 2.7.1.1, 2.7.1.2), encoded by CP136423_1_658.
- L-ribulose-5-phosphate <-> L-Xylulose 5-phosphate in the cytosol. Ribulose Phosphate 3 Epimerase (EC 5.1.3.1), encoded by CP136423_1_2744.

Subsystem: Bifidobacterium shunt